Tyrosine, Tryptophan, and Phenylalanine Metabolism in an organism or community that the file does not name
Subsystem of Sacccaromyces (27410/group-assignment-2021-Group-69420-lycopene-production-in-S.cerevisiae), a genome-scale metabolic model of an organism or community that the file does not name. It holds 18 reactions and 18 genes.
The model file names no subsystems; reactions are grouped by the subsystem or pathway that their identifiers have in BiGG, VMH, KEGG or MetaCyc, so a group may be only a fragment of its pathway.

1. 3-deoxy-D-arabino-heptulosonate 7-phosphate synthetase (DDPA), EC 2.5.1.54
   D-Erythrose 4-phosphate + H2O + Phosphoenolpyruvate -> 2-Dehydro-3-deoxy-D-arabino-heptonate 7-phosphate + Phosphate  (cytosol)
   Genes: NP_009808.1 or NP_010320.3

2. 3-dehydroquinate synthase (DHQS), EC 4.2.3.4
   2-Dehydro-3-deoxy-D-arabino-heptonate 7-phosphate -> 3-Dehydroquinate + Phosphate  (cytosol)
   Genes: NP_010412.1

3. 3-dehydroquinate dehydratase, irreversible (DHQTi), EC 4.2.1.10
   3-Dehydroquinate -> 3-Dehydroshikimate + H2O  (cytosol)
   Genes: NP_010412.1

4. Shikimate dehydrogenase (SHK3Dr), EC 1.1.1.282
   3-Dehydroshikimate + H+ + NADPH <-> NADP+ + Shikimate  (cytosol)
   Genes: NP_010412.1

5. Shikimate kinase (SHKK), EC 2.7.1.71
   ATP + Shikimate -> ADP + H+ + Shikimate 5-phosphate  (cytosol)
   Genes: NP_010412.1

6. 3-phosphoshikimate 1-carboxyvinyltransferase (PSCVT), EC 2.5.1.19
   Phosphoenolpyruvate + Shikimate 5-phosphate <-> 5-O-(1-Carboxyvinyl)-3-phosphoshikimate + Phosphate  (cytosol)
   Genes: NP_010412.1

7. Chorismate synthase (CHORS), EC 4.2.3.5
   5-O-(1-Carboxyvinyl)-3-phosphoshikimate -> Chorismate + Phosphate  (cytosol)
   Genes: NP_011367.1

8. Anthranilate synthase (ANS), EC 4.1.3.27
   Chorismate + L-Glutamine -> Anthranilate + L-Glutamate + H+ + Pyruvate  (cytosol)
   Genes: NP_011014.1 or NP_012711.1 or (NP_011014.1 and NP_012711.1)

9. Anthranilate phosphoribosyltransferase (ANPRT), EC 2.4.2.18
   Anthranilate + 5-Phospho-alpha-D-ribose 1-diphosphate -> Diphosphate + N-(5-Phospho-D-ribosyl)anthranilate  (cytosol)
   Genes: NP_010641.3

10. Phosphoribosylanthranilate isomerase (irreversible) (PRAIi), EC 5.3.1.24
   N-(5-Phospho-D-ribosyl)anthranilate -> 1-(2-Carboxyphenylamino)-1-deoxy-D-ribulose 5-phosphate  (cytosol)
   Genes: NP_010290.3

11. Indole-3-glycerol-phosphate synthase (IGPS), EC 4.1.1.48
   1-(2-Carboxyphenylamino)-1-deoxy-D-ribulose 5-phosphate + H+ -> C'-(3-Indolyl)-glycerol 3-phosphate + CO2 + H2O  (cytosol)
   Genes: NP_012711.1

12. Tryptophan synthase (indoleglycerol phosphate) (TRPS1), EC 4.2.1.20
   C'-(3-Indolyl)-glycerol 3-phosphate + L-Serine -> Glyceraldehyde 3-phosphate + H2O + L-Tryptophan  (cytosol)
   Genes: NP_011489.1

13. Phenylalanine transaminase (PHETA1), EC 2.6.1.9
   2-Oxoglutarate + L-Phenylalanine <-> L-Glutamate + Phenylpyruvate  (cytosol)
   Genes: NP_011313.1 or NP_012005.1

14. Tyrosine transaminase (TYRTA), EC 2.6.1.1, 2.6.1.5, 2.6.1.57
   2-Oxoglutarate + L-Tyrosine <-> 3-(4-Hydroxyphenyl)pyruvate + L-Glutamate  (cytosol)
   Genes: NP_013127.2

15. Chorismate mutase (CHORM), EC 5.4.99.5
   Chorismate -> Prephenate  (cytosol)
   Genes: NP_015385.1

16. Prephenate dehydratase (PPNDH), EC 4.2.1.91
   H+ + Prephenate -> CO2 + H2O + Phenylpyruvate  (cytosol)
   Genes: NP_014083.2

17. Prephenate dehydrogenase (PPND), EC 1.3.1.12
   NAD+ + Prephenate -> 3-(4-Hydroxyphenyl)pyruvate + CO2 + NADH  (cytosol)

18. Indole 3 pyruvate decarboxylase (INDPYRD), EC 4.1.1.74
   H+ + Indolepyruvate <-> CO2 + Indole 3 acetaldehyde  (cytosol)
   Genes: NP_010668.3 or NP_011601.3 or NP_013145.1 or NP_013235.1